One carbon pool by folate in Prevotella intermedia
Subsystem of 28131.7 (emmamglass/PATHGENN), a genome-scale metabolic model of Prevotella intermedia. It holds 15 reactions and 10 genes.
The model file names no subsystems; reactions are grouped by the subsystem or pathway that their identifiers have in BiGG, VMH, KEGG or MetaCyc, so a group may be only a fragment of its pathway.
The model names genes by KEGG entries, such as lpil:LIP_0154. These are probably homologs, not this organism's own genes.

- 5-Formyltetrahydrofolate + ATP => 5-10-Methenyltetrahydrofolate + ADP + Phosphate in the cytosol. 5-Formyltetrahydrofolate Cyclo-Ligase (EC 6.3.3.2), encoded by lpil:LIP_0154 or pit:PIN17_A1311.
- H+ + 10-Formyltetrahydrofolate <=> H2O + 5-10-Methenyltetrahydrofolate in the cytosol. Methenyltetrahydrofolate Cyclohydrolase (EC 3.5.4.9), encoded by pit:PIN17_A1367.
- NADPH + 5-10-Methenyltetrahydrofolate <=> NADP + 5-10-Methylenetetrahydrofolate in the cytosol. Methylenetetrahydrofolate Dehydrogenase (Nadp+) (EC 1.5.1.5), encoded by pit:PIN17_A1367.
- 5-Formiminotetrahydrofolate + 2 H+ <=> NH3 + 5-10-Methenyltetrahydrofolate in the cytosol. 5-Formiminotetrahydrofolate ammonia-lyase (cyclizing) (EC 4.3.1.4), encoded by pit:PIN17_A1822.
- 2 H+ + Tetrahydrofolate + N-Formyl-GAR <=> GAR + H2O + 5-10-Methenyltetrahydrofolate in the cytosol. N2-Formyl-N1-(5-phospho-D-ribosyl)glycinamide formyltransferase (EC 2.1.2.2), encoded by pit:PIN17_A1124.
- L-Glutamate + 5-Formyltetrahydrofolate => N-Formyl-L-glutamate + H+ + Tetrahydrofolate in the cytosol. 5-Formyltetrahydrofolate:L-glutamate N-formiminotransferase (EC 2.1.2.5), encoded by pit:PIN17_A1822.
- 10-Formyltetrahydrofolate + L-Methionyl-tRNA <=> H+ + Tetrahydrofolate + N-Formylmethionyl-tRNA in the cytosol. 10-Formyltetrahydrofolate:L-methionyl-tRNA N-formyltransferase (EC 2.1.2.9), encoded by pit:PIN17_A1564 or thef:E1B22_08265.
- ATP + Formate + Tetrahydrofolate <=> ADP + Phosphate + 10-Formyltetrahydrofolate in the cytosol. Formate--Tetrahydrofolate Ligase (EC 6.3.4.3), encoded by pit:PIN17_A0100.
- Folate + 2 NADPH + 2 H+ <=> 2 NADP + Tetrahydrofolate in the cytosol. 5,6,7,8-Tetrahydrofolate:Nadp+ Oxidoreductase (EC 1.5.1.3), encoded by pit:PIN17_A1506.
- NADP + Tetrahydrofolate <=> NADPH + H+ + Dihydrofolate in the cytosol. 5,6,7,8-tetrahydrofolate:NADP+ oxidoreductase (EC 1.5.1.3), encoded by pit:PIN17_A1506.
- NAD + Dihydrofolate <=> NADH + H+ + Folate in the cytosol. Dihydrofolate:NAD+ oxidoreductase (EC 1.5.1.3), encoded by pit:PIN17_A1506.
- 2 NAD + Tetrahydrofolate <=> 2 NADH + 2 H+ + Folate in the cytosol. 5,6,7,8-Tetrahydrofolate:NAD+ oxidoreductase (EC 1.5.1.3), encoded by pit:PIN17_A1506.
- NADP + Dihydrofolate <=> NADPH + H+ + Folate in the cytosol. Dihydrofolate:NADP+ oxidoreductase (EC 1.5.1.3), encoded by pit:PIN17_A1506.
- NADH + H+ + Dihydrofolate <=> NAD + Tetrahydrofolate in the cytosol. 5,6,7,8-Tetrahydrofolate:NAD+ oxidoreductase (EC 1.5.1.3), encoded by pit:PIN17_A1506.
- H+ + 5-Formyltetrahydrofolate => H2O + 5-10-Methenyltetrahydrofolate in the cytosol. RXN-6321 (EC 2.1.2.10), encoded by pit:PIN17_A1426.

Genes: pit:PIN17_A1564, thef:E1B22_08265, lpil:LIP_0154, pit:PIN17_A1311, pit:PIN17_A1367, pit:PIN17_A1822, pit:PIN17_A0100, pit:PIN17_A1124, pit:PIN17_A1506, pit:PIN17_A1426